One subsystem of Model Exported from COBRA Toolbox (hongzhonglu/yeast_GEM_multi_omics_analysis), a genome-scale metabolic model of Saccharomyces cerevisiae S288C: 19 reactions and 25 genes.

- citrate <=> cis-aconitate + H2O in the cytoplasm. citrate to cis-aconitate(3-), cytoplasmic, encoded by ACO1.
- cis-aconitate + H2O <=> isocitrate in the cytoplasm. cis-aconitate(3-) to isocitrate, encoded by ACO1.
- isocitrate + NADP(+) <=> 2-oxoglutarate + CO2 + NADPH in the cytoplasm. isocitrate dehydrogenase (NADP), encoded by IDP2.
- fumarate + H2O <=> (S)-malate in the cytoplasm. fumarase, cytoplasmic, encoded by FUM1.
- (S)-malate + NAD <=> H+ + NADH + oxaloacetate in the cytoplasm. malate dehydrogenase, cytoplasmic, encoded by MDH2.
- (S)-malate + NAD <=> H+ + NADH + oxaloacetate in the cytoplasm. malate dehydrogenase, peroxisomal, encoded by MDH3.
- acetyl-CoA + H2O + oxaloacetate => citrate + CoA + H+ in the cytoplasm. citrate synthase, peroxisomal, encoded by CIT2.
- cis-aconitate + H2O <=> isocitrate in the cytoplasm. cis-aconitate(3-) to isocitrate, encoded by ACO1.
- isocitrate + NAD => 2-oxoglutarate + CO2 + NADH in the cytoplasm. isocitrate dehydrogenase (NAD+), encoded by IDH1 and IDH2.
- 2-oxoglutarate + H+ + lipoamide => CO2 + S(8)-succinyldihydrolipoamide in the cytoplasm. oxoglutarate dehydrogenase (lipoamide), encoded by (KGD2 and LPD1 and KGD1 and KGD4) or (KGD2 and LPD1 and KGD1).
- CoA + S(8)-succinyldihydrolipoamide => dihydrolipoamide + succinyl-CoA in the cytoplasm. oxoglutarate dehydrogenase (dihydrolipoamide S-succinyltransferase), encoded by (KGD2 and LPD1 and KGD1 and KGD4) or (KGD2 and LPD1 and KGD1).
- ADP + phosphate + succinyl-CoA => ATP + CoA + succinate in the cytoplasm. succinate-CoA ligase (ADP-forming), encoded by LSC2 and LSC1.
- FADH2 + fumarate <=> FAD + H+ + succinate in the cytoplasm. fumarate reductase, encoded by FRD1. model.S(606,350) curated (PR #222)
- succinate + ubiquinone-6 <=> fumarate + ubiquinol-6 in the cytoplasm. succinate dehydrogenase (ubiquinone-6), encoded by (SDH4 and SDH9 and SDH3 and SDH2) or (SDH4 and SDH3 and SDH1 and SDH2) or (SHH4 and SDH9 and SDH3 and SDH2).
- fumarate + H2O <=> (S)-malate in the cytoplasm. fumarase, encoded by FUM1.
- (S)-malate + NAD <=> H+ + NADH + oxaloacetate in the cytoplasm. malate dehydrogenase, encoded by MDH1.
- acetyl-CoA + H2O + oxaloacetate => citrate + CoA + H+ in the cytoplasm. citrate synthase, encoded by CIT1 or CIT3.
- citrate <=> cis-aconitate + H2O in the cytoplasm. citrate to cis-aconitate(3-), encoded by ACO1.
- isocitrate + NADP(+) => 2-oxoglutarate + CO2 + NADPH in the cytoplasm. isocitrate dehydrogenase, encoded by IDP1.

Genes: ACO1, CIT1, CIT3, CIT2, FUM1, FRD1, IDH1, IDH2, IDP2, MDH1, MDH2, MDH3, KGD2, LPD1, KGD1, KGD4, SDH4, SDH9, SDH3, SDH2, SDH1, SHH4, LSC2, LSC1, IDP1

Subsystem: Citrate cycle (TCA cycle)